Organism: Escherichia coli S88
Category: Metabolic
Propagated by homology from PW000834

Summary
Beta-D-glucuronosides, D-glucuronate and D-fructuronate can be used as a source of carbon for E.coli. They are imported into E.coli's periplasmic space by membrane-associated protein (UidC/gusC), and are further imported into cytoplasm by hydrogen symporter. Beta-glucuronides undergoes hydrolysis by beta-D-glucuronidase to form D-glucuronate. D-glucuronate is isomerized by D-glucuronate isomerase to form D-fructuronate. D-fructuronate is further reduced to D-mannonate by D-mannonate oxidoreductase. D-mannonate dehydratase dehydrated to yield 2-dehydro-3-deoxy-D-gluconate. At this point, a common enzyme, 2-keto-3-deoxygluconokinase, phosphorylates 2-dehydro-3-deoxy-D-gluconate to yield 2-dehydro-3-deoxy-D-gluconate-6-phosphate. This product is then process by KHG/KDPG aldolase which in turn produces D-Glyceraldehyde 3-phosphate and Pyruvic Acid which then go into their respective sub pathways: glycolysis and pyruvate dehydrogenase. The pathway can also start from 3 other points: a hydrogen ion symporter (gluconate/fructuronate transporter GntP) of D-fructuronate, a hydrogen ion symporter (Hexuronate transporter) of aldehydo-D-galacturonate that spontaneously turns into D-tagaturonate. This compound can also be obtained by the reaction of aldehydo-L-galactonate with a NAD dependent l-galactonate oxidoreductase resulting in the release of NADH, hydrogen ion. Tagaturonate then undergoes an NADH-dependent reduction to D-altronate through an altronate oxidoreductase. D-altronate undergoes dehydration to yield 2-dehydro-3-deoxy-D-gluconate, the third and last point where the reaction can start from a hydrogen symporter of a 2-dehydro-3-deoy-D-gluconate.

Pathway: Hexuronide and Hexuronate Degradation (PW466002)